# Fatty acid metabolism - Helicobacter pylori J99
KEGG pathway hpj01212
Organism: Helicobacter pylori J99 (Prokaryotes > Bacteria > Campylobacterota > Helicobacter)
Genes are placed on KEGG's reference pathway by orthology. The organism may not use every step.
Class: Pathway map

Fatty acid biosynthesis, elongation (module M00083, complete in this genome)
1) Acetyl-[acyl-carrier protein] + Malonyl-[acyl-carrier protein] => Acetoacetyl-[acp]. Acetyl-[acyl-carrier protein] + Malonyl-[acyl-carrier protein] <=> Acetoacetyl-[acp] + CO2 + Acyl-carrier protein (R04355, EC 2.3.1.179). Catalysed by 3-oxoacyl-[acyl-carrier-protein] synthase II: fabB (jhp_0505).
2) Acetoacetyl-[acp] => (3R)-3-Hydroxybutanoyl-[acyl-carrier protein]. (3R)-3-Hydroxybutanoyl-[acyl-carrier protein] + NADP+ <=> Acetoacetyl-[acp] + NADPH + H+ (R04533, EC 1.1.1.100). Catalysed by 3-oxoacyl-[acyl-carrier protein] reductase: fabG (jhp_0508).
3) (3R)-3-Hydroxybutanoyl-[acyl-carrier protein] => But-2-enoyl-[acyl-carrier protein]. (3R)-3-Hydroxybutanoyl-[acyl-carrier protein] <=> But-2-enoyl-[acyl-carrier protein] + H2O (R04428, EC 4.2.1.59). Catalysed by 3-hydroxyacyl-[acyl-carrier-protein] dehydratase: fabZ (jhp_1290).
4) But-2-enoyl-[acyl-carrier protein] => Butyryl-[acp]. Butyryl-[acp] + NAD+ <=> But-2-enoyl-[acyl-carrier protein] + NADH + H+ (R04429, EC 1.3.1.9). Catalysed by enoyl-[acyl-carrier protein] reductase I: fabI (jhp_0181). Alternatively: Butyryl-[acp] + NADP+ <=> But-2-enoyl-[acyl-carrier protein] + NADPH + H+ (R04430, EC 1.3.1.10). Catalysed by enoyl-[acyl-carrier protein] reductase I: fabI.
5) Butyryl-[acp] + Malonyl-[acyl-carrier protein] => 3-Oxohexanoyl-[acp]. Butyryl-[acp] + Malonyl-[acyl-carrier protein] <=> 3-Oxohexanoyl-[acp] + CO2 + Acyl-carrier protein (R04952, EC 2.3.1.179). Catalysed by 3-oxoacyl-[acyl-carrier-protein] synthase II: fabB.
6) 3-Oxohexanoyl-[acp] => (3R)-3-Hydroxyhexanoyl-[acyl-carrier protein]. (3R)-3-Hydroxyhexanoyl-[acyl-carrier protein] + NADP+ <=> 3-Oxohexanoyl-[acp] + NADPH + H+ (R04953, EC 1.1.1.100). Catalysed by 3-oxoacyl-[acyl-carrier protein] reductase: fabG.
7) (3R)-3-Hydroxyhexanoyl-[acyl-carrier protein] => trans-Hex-2-enoyl-[acp]. (3R)-3-Hydroxyhexanoyl-[acyl-carrier protein] <=> trans-Hex-2-enoyl-[acp] + H2O (R04954, EC 4.2.1.59). Catalysed by 3-hydroxyacyl-[acyl-carrier-protein] dehydratase: fabZ.
8) trans-Hex-2-enoyl-[acp] => Hexanoyl-[acp]. Hexanoyl-[acp] + NAD+ <=> trans-Hex-2-enoyl-[acp] + NADH + H+ (R04955, EC 1.3.1.9). Catalysed by enoyl-[acyl-carrier protein] reductase I: fabI. Alternatively: Hexanoyl-[acp] + NADP+ <=> trans-Hex-2-enoyl-[acp] + NADPH + H+ (R04956, EC 1.3.1.10). Catalysed by enoyl-[acyl-carrier protein] reductase I: fabI.
9) Hexanoyl-[acp] + Malonyl-[acyl-carrier protein] => 3-Oxooctanoyl-[acp]. Hexanoyl-[acp] + Malonyl-[acyl-carrier protein] <=> 3-Oxooctanoyl-[acp] + CO2 + Acyl-carrier protein (R04957, EC 2.3.1.179). Catalysed by 3-oxoacyl-[acyl-carrier-protein] synthase II: fabB.
10) 3-Oxooctanoyl-[acp] => (3R)-3-Hydroxyoctanoyl-[acyl-carrier protein]. (3R)-3-Hydroxyoctanoyl-[acyl-carrier protein] + NADP+ <=> 3-Oxooctanoyl-[acp] + NADPH + H+ (R04536, EC 1.1.1.100). Catalysed by 3-oxoacyl-[acyl-carrier protein] reductase: fabG.
11) (3R)-3-Hydroxyoctanoyl-[acyl-carrier protein] => trans-Oct-2-enoyl-[acp]. (3R)-3-Hydroxyoctanoyl-[acyl-carrier protein] <=> trans-Oct-2-enoyl-[acp] + H2O (R04537, EC 4.2.1.59). Catalysed by 3-hydroxyacyl-[acyl-carrier-protein] dehydratase: fabZ.
12) trans-Oct-2-enoyl-[acp] => Octanoyl-[acp]. Octanoyl-[acp] + NAD+ <=> trans-Oct-2-enoyl-[acp] + NADH + H+ (R04958, EC 1.3.1.9). Catalysed by enoyl-[acyl-carrier protein] reductase I: fabI. Alternatively: Octanoyl-[acp] + NADP+ <=> trans-Oct-2-enoyl-[acp] + NADPH + H+ (R04959, EC 1.3.1.10). Catalysed by enoyl-[acyl-carrier protein] reductase I: fabI.
13) Octanoyl-[acp] + Malonyl-[acyl-carrier protein] => 3-Oxodecanoyl-[acp]. Octanoyl-[acp] + Malonyl-[acyl-carrier protein] <=> 3-Oxodecanoyl-[acp] + CO2 + Acyl-carrier protein (R04960, EC 2.3.1.179). Catalysed by 3-oxoacyl-[acyl-carrier-protein] synthase II: fabB.
14) 3-Oxodecanoyl-[acp] => (3R)-3-Hydroxydecanoyl-[acyl-carrier protein]. (3R)-3-Hydroxydecanoyl-[acyl-carrier protein] + NADP+ <=> 3-Oxodecanoyl-[acp] + NADPH (R04534, EC 1.1.1.100). Catalysed by 3-oxoacyl-[acyl-carrier protein] reductase: fabG.
15) (3R)-3-Hydroxydecanoyl-[acyl-carrier protein] => trans-Dec-2-enoyl-[acp]. (3R)-3-Hydroxydecanoyl-[acyl-carrier protein] <=> trans-Dec-2-enoyl-[acp] + H2O (R04535, EC 4.2.1.59). Catalysed by 3-hydroxyacyl-[acyl-carrier-protein] dehydratase: fabZ.
16) trans-Dec-2-enoyl-[acp] => Decanoyl-[acp]. Decanoyl-[acp] + NAD+ <=> trans-Dec-2-enoyl-[acp] + NADH + H+ (R04961, EC 1.3.1.9). Catalysed by enoyl-[acyl-carrier protein] reductase I: fabI. Alternatively: Decanoyl-[acp] + NADP+ <=> trans-Dec-2-enoyl-[acp] + NADPH + H+ (R04962, EC 1.3.1.10). Catalysed by enoyl-[acyl-carrier protein] reductase I: fabI.
17) Decanoyl-[acp] + Malonyl-[acyl-carrier protein] => 3-Oxododecanoyl-[acp]. Decanoyl-[acp] + Malonyl-[acyl-carrier protein] <=> 3-Oxododecanoyl-[acp] + CO2 + Acyl-carrier protein (R04963, EC 2.3.1.179). Catalysed by 3-oxoacyl-[acyl-carrier-protein] synthase II: fabB.
18) 3-Oxododecanoyl-[acp] => (3R)-3-Hydroxydodecanoyl-[acyl-carrier protein]. (3R)-3-Hydroxydodecanoyl-[acyl-carrier protein] + NADP+ <=> 3-Oxododecanoyl-[acp] + NADPH + H+ (R04964, EC 1.1.1.100). Catalysed by 3-oxoacyl-[acyl-carrier protein] reductase: fabG.
19) (3R)-3-Hydroxydodecanoyl-[acyl-carrier protein] => trans-Dodec-2-enoyl-[acp]. (3R)-3-Hydroxydodecanoyl-[acyl-carrier protein] <=> trans-Dodec-2-enoyl-[acp] + H2O (R04965, EC 4.2.1.59). Catalysed by 3-hydroxyacyl-[acyl-carrier-protein] dehydratase: fabZ.
20) trans-Dodec-2-enoyl-[acp] => Dodecanoyl-[acyl-carrier protein]. Dodecanoyl-[acyl-carrier protein] + NAD+ <=> trans-Dodec-2-enoyl-[acp] + NADH + H+ (R04724, EC 1.3.1.9). Catalysed by enoyl-[acyl-carrier protein] reductase I: fabI. Alternatively: Dodecanoyl-[acyl-carrier protein] + NADP+ <=> trans-Dodec-2-enoyl-[acp] + NADPH + H+ (R04725, EC 1.3.1.10). Catalysed by enoyl-[acyl-carrier protein] reductase I: fabI.
21) Dodecanoyl-[acyl-carrier protein] + Malonyl-[acyl-carrier protein] => 3-Oxotetradecanoyl-[acp]. Dodecanoyl-[acyl-carrier protein] + Malonyl-[acyl-carrier protein] <=> 3-Oxotetradecanoyl-[acp] + CO2 + Acyl-carrier protein (R04726, EC 2.3.1.179). Catalysed by 3-oxoacyl-[acyl-carrier-protein] synthase II: fabB.
22) 3-Oxotetradecanoyl-[acp] => (3R)-3-Hydroxytetradecanoyl-[acyl-carrier protein]. (3R)-3-Hydroxytetradecanoyl-[acyl-carrier protein] + NADP+ <=> 3-Oxotetradecanoyl-[acp] + NADPH + H+ (R04566, EC 1.1.1.100). Catalysed by 3-oxoacyl-[acyl-carrier protein] reductase: fabG.
23) (3R)-3-Hydroxytetradecanoyl-[acyl-carrier protein] => trans-Tetradec-2-enoyl-[acp]. (3R)-3-Hydroxytetradecanoyl-[acyl-carrier protein] <=> trans-Tetradec-2-enoyl-[acp] + H2O (R04568, EC 4.2.1.59). Catalysed by 3-hydroxyacyl-[acyl-carrier-protein] dehydratase: fabZ.
24) trans-Tetradec-2-enoyl-[acp] => Tetradecanoyl-[acp]. Tetradecanoyl-[acp] + NAD+ <=> trans-Tetradec-2-enoyl-[acp] + NADH + H+ (R04966, EC 1.3.1.9). Catalysed by enoyl-[acyl-carrier protein] reductase I: fabI. Alternatively: Tetradecanoyl-[acp] + NADP+ <=> trans-Tetradec-2-enoyl-[acp] + NADPH + H+ (R04967, EC 1.3.1.10). Catalysed by enoyl-[acyl-carrier protein] reductase I: fabI.
25) Tetradecanoyl-[acp] + Malonyl-[acyl-carrier protein] => 3-Oxohexadecanoyl-[acp]. Tetradecanoyl-[acp] + Malonyl-[acyl-carrier protein] <=> 3-Oxohexadecanoyl-[acp] + CO2 + Acyl-carrier protein (R04968, EC 2.3.1.179). Catalysed by 3-oxoacyl-[acyl-carrier-protein] synthase II: fabB.
26) 3-Oxohexadecanoyl-[acp] => (3R)-3-Hydroxypalmitoyl-[acyl-carrier protein]. (3R)-3-Hydroxypalmitoyl-[acyl-carrier protein] + NADP+ <=> 3-Oxohexadecanoyl-[acp] + NADPH + H+ (R04543, EC 1.1.1.100). Catalysed by 3-oxoacyl-[acyl-carrier protein] reductase: fabG.
27) (3R)-3-Hydroxypalmitoyl-[acyl-carrier protein] => trans-Hexadec-2-enoyl-[acp]. (3R)-3-Hydroxypalmitoyl-[acyl-carrier protein] <=> trans-Hexadec-2-enoyl-[acp] + H2O (R04544, EC 4.2.1.59). Catalysed by 3-hydroxyacyl-[acyl-carrier-protein] dehydratase: fabZ.
28) trans-Hexadec-2-enoyl-[acp] => Hexadecanoyl-[acp]. Hexadecanoyl-[acp] + NAD+ <=> trans-Hexadec-2-enoyl-[acp] + NADH + H+ (R04969, EC 1.3.1.9). Catalysed by enoyl-[acyl-carrier protein] reductase I: fabI. Alternatively: Hexadecanoyl-[acp] + NADP+ <=> trans-Hexadec-2-enoyl-[acp] + NADPH + H+ (R04970, EC 1.3.1.10). Catalysed by enoyl-[acyl-carrier protein] reductase I: fabI.

Fatty acid biosynthesis, initiation (module M00082, complete in this genome)
1) Acetyl-CoA => Malonyl-CoA. ATP + Acetyl-CoA + HCO3- <=> ADP + Orthophosphate + Malonyl-CoA (R00742, EC 6.4.1.2). Catalysed by acetyl-CoA carboxylase, biotin carboxylase subunit: accC (jhp_1011); acetyl-CoA carboxylase carboxyl transferase subunit alpha: accA (jhp_0504); acetyl-CoA carboxylase carboxyl transferase subunit beta: accD (jhp_0884); acetyl-CoA carboxylase biotin carboxyl carrier protein: accB (jhp_1010).
2) Malonyl-CoA => Malonyl-[acyl-carrier protein]. Malonyl-CoA + Acyl-carrier protein <=> CoA + Malonyl-[acyl-carrier protein] (R01626, EC 2.3.1.39). Catalysed by [acyl-carrier-protein] S-malonyltransferase: fabD (jhp_0083).
3) From the substrate of step 1: Acetyl-CoA => Acetyl-[acyl-carrier protein]. Reaction R01624. No gene is listed for this step.
4) Acetyl-[acyl-carrier protein] + Malonyl-[acyl-carrier protein] => Acetoacetyl-[acp]. Reaction R04355 (fabB), as in step 1 of module M00083.
  Alternative to steps 3-4: Acetyl-CoA + Malonyl-[acyl-carrier protein] => Acetoacetyl-[acp]. Acetyl-CoA + Malonyl-[acyl-carrier protein] <=> Acetoacetyl-[acp] + CoA + CO2 (R10707, EC 2.3.1.180). Catalysed by 3-oxoacyl-[acyl-carrier-protein] synthase III: fabH (jhp_0188).

Further reactions
  3-Oxohexanoyl-CoA <=> Butanoyl-CoA + Acetyl-CoA. Acetyl-CoA + Butanoyl-CoA <=> CoA + 3-Oxohexanoyl-CoA (R01177, EC 2.3.1.9). Catalysed by acetyl-CoA C-acetyltransferase: thl (jhp_0638).
  Acetoacetyl-CoA <=> Acetyl-CoA. 2 Acetyl-CoA <=> CoA + Acetoacetyl-CoA (R00238, EC 2.3.1.9). Catalysed by acetyl-CoA C-acetyltransferase: thl.
  Hexadecanoyl-[acp] => 3-Oxostearoyl-[acp]. Hexadecanoyl-[acp] + Malonyl-[acyl-carrier protein] <=> 3-Oxostearoyl-[acp] + Acyl-carrier protein + CO2 (R07762, EC 2.3.1.179). Catalysed by 3-oxoacyl-[acyl-carrier-protein] synthase II: fabB.
  3-Oxostearoyl-[acp] => (3R)-3-Hydroxyoctadecanoyl-[acyl-carrier protein]. 3-Oxostearoyl-[acp] + NADPH + H+ <=> (3R)-3-Hydroxyoctadecanoyl-[acyl-carrier protein] + NADP+ (R07763, EC 1.1.1.100). Catalysed by 3-oxoacyl-[acyl-carrier protein] reductase: fabG.
  (3R)-3-Hydroxyoctadecanoyl-[acyl-carrier protein] => (2E)-Octadecenoyl-[acp]. (3R)-3-Hydroxyoctadecanoyl-[acyl-carrier protein] <=> (2E)-Octadecenoyl-[acp] + H2O (R07764, EC 2.3.1.-, 4.2.1.-). Catalysed by 3-hydroxyacyl-[acyl-carrier-protein] dehydratase: fabZ.
  (2E)-Octadecenoyl-[acp] => Octadecanoyl-[acyl-carrier protein]. (2E)-Octadecenoyl-[acp] + NADH + H+ <=> Octadecanoyl-[acyl-carrier protein] + NAD+ (R07765, EC 1.3.1.9). Catalysed by enoyl-[acyl-carrier protein] reductase I: fabI.

Modules complete in this genome
  Fatty acid biosynthesis, initiation (M00082)
  Fatty acid biosynthesis, elongation (M00083)
